AGORA2 Streptococcus sanguinis SK72: Folate metabolism
Organism: Streptococcus sanguinis SK72
29 reactions and 36 genes.

- chorismate + L-glutamine → 4-amino-4-deoxychorismate + L-glutamate in the cytosol. 4-amino-4-deoxychorismate synthase (EC 2.6.1.85), encoded by 888809.3.270_22.peg or 888809.3.481_21.peg.
- 4-amino-4-deoxychorismate → 4-Aminobenzoate + H+ + Pyruvate in the cytosol. 4-aminobenzoate synthase (EC 4.1.3.38), encoded by 888809.3.270_22.peg.
- 2-Amino-4-hydroxy-6-hydroxymethyl-7,8-dihydropteridine + 4-Aminobenzoate → Dihydropteroate + H2O in the cytosol. dihydropteroate synthase (EC 2.5.1.15), encoded by (WP_002903577.1 or HMPREF9381_RS11025) or WP_002904877.1.
- ATP + Dihydropteroate + L-glutamate → ADP + 7,8-Dihydrofolate + H+ + phosphate in the cytosol. dihydrofolate synthase (EC 6.3.2.12), encoded by 888809.3.2033_11_19.peg or 888809.3.64_11_19.peg.
- 7,8-Dihydrofolate + NADP+ ⇌ Folate + NADPH in the cytosol. dihydrofolate reductase (EC 1.5.1.3), encoded by WP_002904437.1 or HMPREF9381_RS06915 or HMPREF9381_RS02255.
- 7,8-Dihydrofolate + H+ + NADPH ⇌ NADP+ + 5,6,7,8-Tetrahydrofolate in the cytosol. Dihydrofolate Reductase (EC 1.5.1.3), encoded by 888809.3.909_12.peg.
- 5-formyltetrahydrofolate(2-) + L-glutamate ⇌ H+ + N-Formyl-L-glutamate + 5,6,7,8-Tetrahydrofolate in the cytosol. 5-Formyltetrahydrofolate:L-glutamate N-formiminotransferase, encoded by WP_002905187.1 or HMPREF9381_RS03300.
- ATP + L-glutamate + 5,6,7,8-Tetrahydrofolate → ADP + H+ + phosphate + Tetrahydrofolyl-[Glu](2) in the cytosol. TetrahydrofolateL-glutamate gamma-ligase (ADP-forming) (EC 6.3.2.17), encoded by 888809.3.2033_11_19.peg or 888809.3.64_11_19.peg.
- ATP + Formate + 5,6,7,8-Tetrahydrofolate → 10-Formyltetrahydrofolate + ADP + phosphate in the cytosol. Formate-Tetrahydrofolate Ligase (EC 6.3.2.17), encoded by WP_002904516.1 or HMPREF9381_RS09920 or HMPREF9381_RS06495 or WP_032913520.1.
- 10-Formyltetrahydrofolate + ATP + 4 L-glutamate → 10-formyltetrahydrofolate-[Glu](5) + ADP + 3 H2O + H+ + phosphate in the cytosol. Folylpolyglutamate Synthetase (10Fthf) (EC 6.3.2.17), encoded by (HMPREF9381_RS01400 or HMPREF9381_RS11020) and (WP_002903578.1 or HMPREF9381_RS11020 or WP_002905561.1 or HMPREF9381_RS01400).
- H2O + 5,10-Methenyltetrahydrofolate ⇌ 10-Formyltetrahydrofolate + H+ in the cytosol. Methenyltetrahydrofolate Cyclohydrolase (EC 3.5.4.9), encoded by (HMPREF9381_RS09920 or WP_002904516.1 or WP_032913520.1 or HMPREF9381_RS06495) or (HMPREF9381_RS08825 and HMPREF9381_RS08825).
- 5-Formiminotetrahydrofolate + L-glutamate ⇌ N-Formimidoyl-L-glutamate + H+ + 5,6,7,8-Tetrahydrofolate in the cytosol. Glutamate formiminotransferase (EC 2.1.2.5) @ Glutamate formyltransferase, encoded by (HMPREF9381_RS09910 or ftcD) or (HMPREF9381_RS03300 or WP_002905187.1).
- Glycine + NAD+ + 5,6,7,8-Tetrahydrofolate → CO2 + 5,10-Methylenetetrahydrofolate + NADH + Ammonium in the cytosol. Glycine Cleavage System (EC 2.1.2.10), encoded by WP_002905714.1 or HMPREF9381_RS00560.
- 5-Methyltetrahydrofolate + NADP+ ⇌ 2 H+ + 5,10-Methylenetetrahydrofolate + NADPH in the cytosol. methylenetetrahydrofolate reductase NADPH2 (EC 1.5.1.20), encoded by HMPREF9381_RS09995.
- 5,10-Methylenetetrahydrofolate + NADP+ ⇌ 5,10-Methenyltetrahydrofolate + NADPH in the cytosol. Methylenetetrahydrofolate Dehydrogenase (NADP) (EC 1.5.1.5), encoded by HMPREF9381_RS08825 and HMPREF9381_RS08825.
- 5-formyltetrahydrofolate(2-) + H+ ⇌ H2O + 5,10-Methenyltetrahydrofolate in the cytosol. aminomethyltransferase, encoded by HMPREF9381_RS00560 or WP_002905714.1.
- 5-Formiminotetrahydrofolate + 2 H+ ⇌ 5,10-Methenyltetrahydrofolate + Ammonium in the cytosol. Formiminotetrahydrofolate Cyclodeaminase (Ec 4.3.1.4) (EC 3.2.1.18), encoded by HMPREF9381_RS09915.
- N2-Formyl-N1-(5-phospho-D-ribosyl)glycinamide + 2 H+ + 5,6,7,8-Tetrahydrofolate ⇌ N1-(5-Phospho-D-ribosyl)glycinamide + H2O + 5,10-Methenyltetrahydrofolate in the cytosol. rxn03005, encoded by HMPREF9381_RS00560 or WP_002905714.1.
- 2-Amino-4-hydroxy-6-hydroxymethyl-7,8-dihydropteridine diphosphate + 4-Aminobenzoate → Dihydropteroate + Diphosphate in the cytosol. dihydropteroate synthase (EC 2.5.1.15), encoded by 888809.3.63.peg.
- 7,8-dihydroneopterin 3-triphosphate(4-) + 3 H2O → Dihydroneopterin + 2 H+ + 3 phosphate in the cytosol. alkaline phosphatase (Dihydroneopterin) (EC 3.1.3.1), encoded by DQM63_RS07175.
- Dihydroneopterin → 2-Amino-4-hydroxy-6-hydroxymethyl-7,8-dihydropteridine + glycolaldehyde in the cytosol. dihydroneopterin aldolase (EC 4.1.2.25), encoded by 888809.3.66_7.peg.
- 2-Amino-4-hydroxy-6-hydroxymethyl-7,8-dihydropteridine + ATP → 2-Amino-4-hydroxy-6-hydroxymethyl-7,8-dihydropteridine diphosphate + AMP + H+ in the cytosol. 2-amino-4-hydroxy-6-hydroxymethyldihydropteridine diphosphokinase (EC 2.7.6.3), encoded by 888809.3.66_7.peg.
- meso-2,6-Diaminoheptanedioate + H2O + NADP+ ⇌ H+ + L-2-Amino-6-oxopimelate + NADPH + Ammonium in the cytosol. Meso-diaminopimelate D-dehydrogenase (EC 1.4.1.16), encoded by 888809.3.1583.peg.
- 7,8-dihydroneopterin 3-triphosphate(4-) + H2O → Dihydroneopterin monophosphate + H+ + Diphosphate in the cytosol. Dihydroneopterin triphosphate pyrophosphatase (EC 3.6.1.-), encoded by 888809.3.688_4.peg.
- 5-formyltetrahydrofolate(2-) + ATP → ADP + 5,10-Methenyltetrahydrofolate + phosphate in the cytosol. 5-Formethyltetrahydrofolate Cyclo-Ligase (EC 6.3.3.2), encoded by HMPREF9381_RS01695 or WP_002905476.1.
- GTP + H2O → Formamidopyrimidine nucleoside triphosphate in the cytosol. GTP 7, 8-8, 9-Dihydrolase (EC 3.5.4.16), encoded by HMPREF9381_RS11015.
- Formamidopyrimidine nucleoside triphosphate + H2O → 2,5-Diaminopyrimidine nucleoside triphosphate + Formate + H+ in the cytosol. Formamidopyrimidine Nucleoside Triphosphate 7, 8-8, 9-Dihydrolase (EC 3.5.4.16), encoded by HMPREF9381_RS11015.
- 2,5-Diaminopyrimidine nucleoside triphosphate → 2,5-Diamino-6-(5-triphosphoryl-3,4-trihydroxy-2-oxopentyl)- amino-4-oxopyrimidine in the cytosol. GTP 7, 8-8, 9-Dihydrolase (EC 3.5.4.16), encoded by HMPREF9381_RS11015.
- 7,8-dihydroneopterin 3-triphosphate(4-) + H2O → 2,5-Diamino-6-(5-triphosphoryl-3,4-trihydroxy-2-oxopentyl)- amino-4-oxopyrimidine in the cytosol. 2-Amino-4-Hydroxy-6- (Erythro-1, 2, 3-Trihydroxypropyl) Dihydropteridine Triphosphate 7, 8-8, 9-Dihydrolase (EC 3.5.4.16), encoded by HMPREF9381_RS11015.

Genes: WP_002905187.1, HMPREF9381_RS03300, 888809.3.270_22.peg, 888809.3.481_21.peg, DQM63_RS07175, 888809.3.1583.peg, WP_002904437.1, HMPREF9381_RS06915, HMPREF9381_RS02255, 888809.3.909_12.peg, 888809.3.2033_11_19.peg, 888809.3.64_11_19.peg, 888809.3.66_7.peg, WP_002903577.1, HMPREF9381_RS11025, WP_002904877.1, 888809.3.688_4.peg, 888809.3.63.peg, HMPREF9381_RS00560, WP_002905714.1, HMPREF9381_RS09915, HMPREF9381_RS01400, HMPREF9381_RS11020, WP_002903578.1, WP_002905561.1, HMPREF9381_RS01695, WP_002905476.1, WP_002904516.1, HMPREF9381_RS09920, HMPREF9381_RS06495, WP_032913520.1, HMPREF9381_RS09910, ftcD, HMPREF9381_RS09995, HMPREF9381_RS08825, HMPREF9381_RS11015